L-phenylalanine degradation III in Phycisphaera mikurensis
Subsystem of Phycisphaera-mikurensis (paromita98/RECONSTRUCTION-OF-GENOME-SCALE-METABOLIC-MODEL), a genome-scale metabolic model of Phycisphaera mikurensis. It holds 24 reactions and 1 gene.

- 2-Oxoglutarate + L-Tryptophan <-> L-Glutamate + Indolepyruvate in the cytosol. L-Tryptophan:2-oxoglutarate aminotransferase (EC 2.6.1.1, 2.6.1.57, 2.6.1.27), encoded by NC_017080_1_2456569_2455376.
- 2-Oxoglutarate + L-Phenylalanine <-> L-Glutamate + Phenylpyruvate in the cytosol. L-Phenylalanine:2-oxoglutarate aminotransferase (EC 2.6.1.1, 2.6.1.57, 2.6.1.27), encoded by NC_017080_1_2456569_2455376.
- 2-Oxoglutarate + 5-Hydroxy-L-tryptophan <-> L-Glutamate + 5-Hydroxyindolepyruvate in the cytosol. 5-Hydroxy-L-tryptophan:2-oxoglutarate aminotransferase (EC 2.6.1.1, 2.6.1.57, 2.6.1.27), encoded by NC_017080_1_2456569_2455376.
- Pyruvate + L-Phenylalanine <-> L-Alanine + Phenylpyruvate in the cytosol. L-phenylalanine:pyruvate aminotransferase (EC 2.6.1.58), no gene assigned.
- Pyruvate + L-Tyrosine <-> L-Alanine + p-hydroxyphenylpyruvate in the cytosol. L-tyrosine:pyruvate aminotransferase (EC 2.6.1.58), no gene assigned.
- H+ + Phenylpyruvate -> CO2 + alpha-Tolualdehyde in the cytosol. phenylpyruvate carboxy-lyase (phenylacetaldehyde-forming) (EC 4.1.1.43), no gene assigned.
- NAD + 2-phenylethanol <-> H+ + NADH + alpha-Tolualdehyde in the cytosol. Phenylethylalcohol:NAD+ oxidoreductase (EC 1.1.1.1), no gene assigned.
- H+ + Indolepyruvate -> CO2 + Indoleacetaldehyde in the cytosol. 3-(indol-3-yl)pyruvate carboxy-lyase [(2-indol-3-yl)acetaldehyde-forming] (EC 4.1.1.43), no gene assigned.
- NAD + Ethanol <-> H+ + NADH + Acetaldehyde in the cytosol. Ethanol:NAD+ oxidoreductase (EC 1.1.1.1), no gene assigned.
- NAD + Glycerol <-> H+ + NADH + D-Glyceraldehyde in the cytosol. Glycerol:NAD+ oxidoreductase (EC 1.1.1.1), no gene assigned.
- NAD + Retinol <-> H+ + NADH + Retinal in the cytosol. Retinol:NAD+ oxidoreductase (EC 1.1.1.1), no gene assigned.
- H+ + NADH + Propanal <-> NAD + Optal in the cytosol. Propane-1,3-diol:NAD+ 1-oxidoreductase (EC 1.1.1.1), no gene assigned.
- NAD + Tyrosol <-> H+ + NADH + 4-Hydroxyphenylacetaldehyde in the cytosol. 4-Hydroxyphenylethanol:NAD+ oxidoreductase (EC 1.1.1.1), no gene assigned.
- NAD + 5beta-Cholestane-3alpha,7alpha,26-triol <-> H+ + NADH + 3alpha,7alpha-Dihydroxy-5beta-cholestan-26-al in the cytosol. rxn03282 (EC 1.1.1.1), no gene assigned.
- NAD + 3,4-Dihydroxyphenylethyleneglycol <-> H+ + NADH + 3,4-Dihydroxymandelaldehyde in the cytosol. 3,4-Dihydroxyphenylethyleneglycol:NAD+ oxidoreductase (EC 1.1.1.1), no gene assigned.
- NAD + Isoamyl alcohol <-> H+ + NADH + 3-Methylbutanal in the cytosol. 3-Methylbutanol:NAD(P) oxidoreductase (EC 1.1.1.1), no gene assigned.
- NAD + 1-Naphthalenemethanol <-> H+ + NADH + 1-Naphthaldehyde in the cytosol. 1-hydroxymethylnaphthalene:NAD+ oxidoreductase (EC 1.1.1.1), no gene assigned.
- NAD + (2-Naphthyl)methanol <-> H+ + NADH + 2-Naphthaldehyde in the cytosol. (2-naphthyl)methanol:NAD+ oxidoreductase (EC 1.1.1.1), no gene assigned.
- H+ + NADH + Chloral hydrate -> H2O + NAD + Trichloroethanol in the cytosol. Trichloroethanol:NAD+ oxidoreductase (EC 1.1.1.1), no gene assigned.
- H+ + NADH + Aldophosphamide <-> NAD + Alcophosphamide in the cytosol. alcophosphamide:NAD+ oxidoreductase (EC 1.1.1.1), no gene assigned.
- NAD + 2-Phenyl-1,3-propanediol monocarbamate <-> H+ + NADH + 3-Carbamoyl-2-phenylpropionaldehyde in the cytosol. 2-phenyl-1,3-propanediol monocarbamate:NAD+ oxidoreductase (EC 1.1.1.1), no gene assigned.
- NAD + 4-Hydroxy-5-phenyltetrahydro-1,3-oxazin-2-one <-> H+ + NADH + 5-Phenyl-1,3-oxazinane-2,4-dione in the cytosol. 4-hydroxy-5-phenyltetrahydro-1,3-oxazin-2-one:NAD+ oxidoreductase (EC 1.1.1.1), no gene assigned.
- NAD + trans-3-Chloro-2-propene-1-ol <-> H+ + NADH + 3-Chloroallyl aldehyde in the cytosol. trans-3-Chloro-2-propene-1-ol:NAD+ oxidoreductase (EC 1.1.1.1), no gene assigned.
- NAD + cis-3-Chloro-2-propene-1-ol <-> H+ + NADH + cis-3-Chloroallyl aldehyde in the cytosol. cis-3-Chloro-2-propene-1-ol:NAD+ oxidoreductase (EC 1.1.1.1), no gene assigned.